One subsystem of AGORA2 Acinetobacter baumannii OIFC180, a genome-scale metabolic model of Acinetobacter baumannii OIFC180, version 2.01: 14 reactions and 8 genes.

- Glyceraldehyde 3-phosphate + H+ + Pyruvate → CO2 + 1-deoxy-D-xylulose 5-phosphate in the cytosol. 1-deoxy-D-xylulose 5-phosphate synthase (EC 4.1.3.37), encoded by 903903.3.1392.peg. MetaNetX MNXR55306.
- 1-deoxy-D-xylulose 5-phosphate + H+ + NADPH ⇌ 2-C-methyl-D-erythritol 4-phosphate + NADP+ in the cytosol. 1-deoxy-D-xylulose reductoisomerase, reversible (EC 1.1.1.267), encoded by ACIN5180_RS16445. MetaNetX MNXR1818.
- 2-C-methyl-D-erythritol 4-phosphate + CTP + H+ → 4-(cytidine 5-diphospho)-2-C-methyl-D-erythritol + Diphosphate in the cytosol. 2-C-methyl-D-erythritol 4-phosphate cytidylyltransferase (EC 2.7.7.60), encoded by ACIN5180_RS15135. MetaNetX MNXR69431.
- 4-(cytidine 5-diphospho)-2-C-methyl-D-erythritol + ATP → 2-phospho-4-(cytidine 5-diphospho)-2-C-methyl-D-erythritol + ADP + H+ in the cytosol. 4-(cytidine 5-diphospho)-2-C-methyl-D-erythritol kinase (EC 2.7.1.148), encoded by ACIN5180_RS0104125. MetaNetX MNXR1102.
- 2-phospho-4-(cytidine 5-diphospho)-2-C-methyl-D-erythritol → 2-C-methyl-D-erythritol 2,4-cyclodiphosphate + CMP in the cytosol. 2-C-methyl-D-erythritol 2,4-cyclodiphosphate synthase (EC 4.6.1.12), encoded by ACIN5180_RS16390. MetaNetX MNXR3474.
- 2-C-methyl-D-erythritol 2,4-cyclodiphosphate + NADH → 1-hydroxy-2-methyl-2-(E)-butenyl 4-diphosphate + H2O + NAD+ in the cytosol. 2C-methyl-D-erythritol 2,4 cyclodiphosphate dehydratase (EC 1.17.7.1), encoded by ACIN5180_RS19350. MetaNetX MNXR55700.
- 1-hydroxy-2-methyl-2-(E)-butenyl 4-diphosphate + H+ + NADH → Dimethylallyl diphosphate + H2O + NAD+ in the cytosol. 1-hydroxy-2-methyl-2-(E)-butenyl 4-diphosphate reductase (dmpp) (EC 1.17.1.2), encoded by ACIN5180_RS10565. MetaNetX MNXR68731.
- 1-hydroxy-2-methyl-2-(E)-butenyl 4-diphosphate + H+ + NADPH ⇌ Dimethylallyl diphosphate + H2O + NADP+ in the cytosol. 4-hydroxy-3-methylbut-2-enyl diphosphate reductase (NADP), reversible (EC 1.17.1.2), encoded by ACIN5180_RS10565. MetaNetX MNXR71767.
- 1-hydroxy-2-methyl-2-(E)-butenyl 4-diphosphate + H+ + NADH → H2O + Isopentenyl diphosphate + NAD+ in the cytosol. 1-hydroxy-2-methyl-2-(E)-butenyl 4-diphosphate reductase (ipdp) (EC 1.17.1.2), encoded by ACIN5180_RS10565. MetaNetX MNXR55660.
- all-trans-Heptaprenyl diphosphate + Isopentenyl diphosphate → all-trans-Octaprenyl diphosphate + Diphosphate in the cytosol. all-trans-Heptaprenyltransferase (EC 2.5.1.90), no gene assigned. MetaNetX MNXR74518.
- all-trans-Hexaprenyl diphosphate + Isopentenyl diphosphate → all-trans-Heptaprenyl diphosphate + Diphosphate in the cytosol. trans-hexaprenyltranstransferase (EC 2.5.1.30), no gene assigned. MetaNetX MNXR69238.
- Farnesyl diphosphate + 3 Isopentenyl diphosphate → all-trans-Hexaprenyl diphosphate + 3 Diphosphate in the cytosol. Hexaprenyl-pyrophosphate-synthase (EC 2.5.1.83), no gene assigned. MetaNetX MNXR57406.
- 1-hydroxy-2-methyl-2-(E)-butenyl 4-diphosphate + H+ + NADPH → H2O + Isopentenyl diphosphate + NADP+ in the cytosol. isopentenyl-diphosphateNAD(P)+ oxidoreductase (EC 1.17.1.2), encoded by ACIN5180_RS10565. MetaNetX MNXR57060.
- 4-hydroxybenzoate + all-trans-Nonaprenyl diphosphate; solanesyl diphosphate ⇌ Nonaprenyl-4-hydroxybenzoate + Diphosphate in the cytosol. solanesyl-diphosphate:4-hydroxybenzoate nonaprenyltransferase, encoded by ACIN5180_RS08650.

Subsystem: Terpenoid backbone biosynthesis